A KEGG organism pathway
Organism: Methylocystis parvus (Prokaryotes > Bacteria > Alphaproteobacteria > Methylocystis)
Derived from the reference map by orthology, which does not show that the pathway is active here.
Only part of this genome's gene assignments is listed here. (part 1 of 7)

Reaction sequence 1
1) Acetyl-[acyl-carrier protein] + Malonyl-[acyl-carrier protein] <=> Acetoacetyl-[acp]. Acetyl-[acyl-carrier protein] + Malonyl-[acyl-carrier protein] <=> Acetoacetyl-[acp] + CO2 + Acyl-carrier protein (R04355, EC 2.3.1.179, 2.3.1.41). Catalysed by 3-oxoacyl-[acyl-carrier-protein] synthase I: fabB (F7D14_05275); 3-oxoacyl-[acyl-carrier-protein] synthase II: fabF (F7D14_05915).
2) Acetoacetyl-[acp] <=> (3R)-3-Hydroxybutanoyl-[acyl-carrier protein]. (3R)-3-Hydroxybutanoyl-[acyl-carrier protein] + NADP+ <=> Acetoacetyl-[acp] + NADPH + H+ (R04533, EC 1.1.1.100). Catalysed by 3-oxoacyl-[acyl-carrier protein] reductase: fabG (F7D14_05905), F7D14_08140, F7D14_14135.
3) (3R)-3-Hydroxybutanoyl-[acyl-carrier protein] <=> But-2-enoyl-[acyl-carrier protein]. (3R)-3-Hydroxybutanoyl-[acyl-carrier protein] <=> But-2-enoyl-[acyl-carrier protein] + H2O (R04428, EC 4.2.1.59). Catalysed by 3-hydroxyacyl-[acyl-carrier protein] dehydratase / trans-2-decenoyl-[acyl-carrier protein] isomerase: fabA (F7D14_05280); 3-hydroxyacyl-[acyl-carrier-protein] dehydratase: fabZ (F7D14_00420).
4) But-2-enoyl-[acyl-carrier protein] <=> Butyryl-[acp]. Butyryl-[acp] + NAD+ <=> But-2-enoyl-[acyl-carrier protein] + NADH + H+ (R04429, EC 1.3.1.9). Catalysed by enoyl-[acyl-carrier protein] reductase I: fabI (F7D14_04875), fabI (F7D14_05265), fabI (F7D14_08830), fabI (F7D14_09875). Alternatively: Butyryl-[acp] + NADP+ <=> But-2-enoyl-[acyl-carrier protein] + NADPH + H+ (R04430, EC 1.3.1.10). Catalysed by enoyl-[acyl-carrier protein] reductase I: fabI.
5) Butyryl-[acp] + Malonyl-[acyl-carrier protein] <=> 3-Oxohexanoyl-[acp]. Butyryl-[acp] + Malonyl-[acyl-carrier protein] <=> 3-Oxohexanoyl-[acp] + CO2 + Acyl-carrier protein (R04952, EC 2.3.1.179, 2.3.1.41). Catalysed by 3-oxoacyl-[acyl-carrier-protein] synthase I: fabB; 3-oxoacyl-[acyl-carrier-protein] synthase II: fabF.
6) 3-Oxohexanoyl-[acp] <=> (3R)-3-Hydroxyhexanoyl-[acyl-carrier protein]. (3R)-3-Hydroxyhexanoyl-[acyl-carrier protein] + NADP+ <=> 3-Oxohexanoyl-[acp] + NADPH + H+ (R04953, EC 1.1.1.100). Catalysed by 3-oxoacyl-[acyl-carrier protein] reductase: fabG, F7D14_08140, F7D14_14135.
7) (3R)-3-Hydroxyhexanoyl-[acyl-carrier protein] <=> trans-Hex-2-enoyl-[acp]. (3R)-3-Hydroxyhexanoyl-[acyl-carrier protein] <=> trans-Hex-2-enoyl-[acp] + H2O (R04954, EC 4.2.1.59). Catalysed by 3-hydroxyacyl-[acyl-carrier protein] dehydratase / trans-2-decenoyl-[acyl-carrier protein] isomerase: fabA; 3-hydroxyacyl-[acyl-carrier-protein] dehydratase: fabZ.
8) trans-Hex-2-enoyl-[acp] <=> Hexanoyl-[acp]. Hexanoyl-[acp] + NAD+ <=> trans-Hex-2-enoyl-[acp] + NADH + H+ (R04955, EC 1.3.1.9). Catalysed by enoyl-[acyl-carrier protein] reductase I: fabI. Alternatively: Hexanoyl-[acp] + NADP+ <=> trans-Hex-2-enoyl-[acp] + NADPH + H+ (R04956, EC 1.3.1.10). Catalysed by enoyl-[acyl-carrier protein] reductase I: fabI.
9) Hexanoyl-[acp] + Malonyl-[acyl-carrier protein] <=> 3-Oxooctanoyl-[acp]. Hexanoyl-[acp] + Malonyl-[acyl-carrier protein] <=> 3-Oxooctanoyl-[acp] + CO2 + Acyl-carrier protein (R04957, EC 2.3.1.179, 2.3.1.41). Catalysed by 3-oxoacyl-[acyl-carrier-protein] synthase I: fabB; 3-oxoacyl-[acyl-carrier-protein] synthase II: fabF.
10) 3-Oxooctanoyl-[acp] <=> (3R)-3-Hydroxyoctanoyl-[acyl-carrier protein]. (3R)-3-Hydroxyoctanoyl-[acyl-carrier protein] + NADP+ <=> 3-Oxooctanoyl-[acp] + NADPH + H+ (R04536, EC 1.1.1.100). Catalysed by 3-oxoacyl-[acyl-carrier protein] reductase: fabG, F7D14_08140, F7D14_14135.
11) (3R)-3-Hydroxyoctanoyl-[acyl-carrier protein] <=> trans-Oct-2-enoyl-[acp]. (3R)-3-Hydroxyoctanoyl-[acyl-carrier protein] <=> trans-Oct-2-enoyl-[acp] + H2O (R04537, EC 4.2.1.59). Catalysed by 3-hydroxyacyl-[acyl-carrier protein] dehydratase / trans-2-decenoyl-[acyl-carrier protein] isomerase: fabA; 3-hydroxyacyl-[acyl-carrier-protein] dehydratase: fabZ.
12) trans-Oct-2-enoyl-[acp] <=> Octanoyl-[acp]. Octanoyl-[acp] + NAD+ <=> trans-Oct-2-enoyl-[acp] + NADH + H+ (R04958, EC 1.3.1.9). Catalysed by enoyl-[acyl-carrier protein] reductase I: fabI. Alternatively: Octanoyl-[acp] + NADP+ <=> trans-Oct-2-enoyl-[acp] + NADPH + H+ (R04959, EC 1.3.1.10). Catalysed by enoyl-[acyl-carrier protein] reductase I: fabI.
13) Octanoyl-[acp] + Malonyl-[acyl-carrier protein] <=> 3-Oxodecanoyl-[acp]. Octanoyl-[acp] + Malonyl-[acyl-carrier protein] <=> 3-Oxodecanoyl-[acp] + CO2 + Acyl-carrier protein (R04960, EC 2.3.1.179, 2.3.1.41). Catalysed by 3-oxoacyl-[acyl-carrier-protein] synthase I: fabB; 3-oxoacyl-[acyl-carrier-protein] synthase II: fabF.
14) 3-Oxodecanoyl-[acp] <=> (3R)-3-Hydroxydecanoyl-[acyl-carrier protein]. (3R)-3-Hydroxydecanoyl-[acyl-carrier protein] + NADP+ <=> 3-Oxodecanoyl-[acp] + NADPH (R04534, EC 1.1.1.100). Catalysed by 3-oxoacyl-[acyl-carrier protein] reductase: fabG, F7D14_08140, F7D14_14135.
15) (3R)-3-Hydroxydecanoyl-[acyl-carrier protein] <=> trans-Dec-2-enoyl-[acp]. (3R)-3-Hydroxydecanoyl-[acyl-carrier protein] <=> trans-Dec-2-enoyl-[acp] + H2O (R04535, EC 4.2.1.59). Catalysed by 3-hydroxyacyl-[acyl-carrier protein] dehydratase / trans-2-decenoyl-[acyl-carrier protein] isomerase: fabA; 3-hydroxyacyl-[acyl-carrier-protein] dehydratase: fabZ.
16) trans-Dec-2-enoyl-[acp] <=> Decanoyl-[acp]. Decanoyl-[acp] + NAD+ <=> trans-Dec-2-enoyl-[acp] + NADH + H+ (R04961, EC 1.3.1.9). Catalysed by enoyl-[acyl-carrier protein] reductase I: fabI. Alternatively: Decanoyl-[acp] + NADP+ <=> trans-Dec-2-enoyl-[acp] + NADPH + H+ (R04962, EC 1.3.1.10). Catalysed by enoyl-[acyl-carrier protein] reductase I: fabI.
17) Decanoyl-[acp] + Malonyl-[acyl-carrier protein] <=> 3-Oxododecanoyl-[acp]. Decanoyl-[acp] + Malonyl-[acyl-carrier protein] <=> 3-Oxododecanoyl-[acp] + CO2 + Acyl-carrier protein (R04963, EC 2.3.1.179, 2.3.1.41). Catalysed by 3-oxoacyl-[acyl-carrier-protein] synthase I: fabB; 3-oxoacyl-[acyl-carrier-protein] synthase II: fabF.
18) 3-Oxododecanoyl-[acp] <=> (3R)-3-Hydroxydodecanoyl-[acyl-carrier protein]. (3R)-3-Hydroxydodecanoyl-[acyl-carrier protein] + NADP+ <=> 3-Oxododecanoyl-[acp] + NADPH + H+ (R04964, EC 1.1.1.100). Catalysed by 3-oxoacyl-[acyl-carrier protein] reductase: fabG, F7D14_08140, F7D14_14135.
19) (3R)-3-Hydroxydodecanoyl-[acyl-carrier protein] <=> trans-Dodec-2-enoyl-[acp]. (3R)-3-Hydroxydodecanoyl-[acyl-carrier protein] <=> trans-Dodec-2-enoyl-[acp] + H2O (R04965, EC 4.2.1.59). Catalysed by 3-hydroxyacyl-[acyl-carrier protein] dehydratase / trans-2-decenoyl-[acyl-carrier protein] isomerase: fabA; 3-hydroxyacyl-[acyl-carrier-protein] dehydratase: fabZ.
20) trans-Dodec-2-enoyl-[acp] <=> Dodecanoyl-[acyl-carrier protein]. Dodecanoyl-[acyl-carrier protein] + NAD+ <=> trans-Dodec-2-enoyl-[acp] + NADH + H+ (R04724, EC 1.3.1.9). Catalysed by enoyl-[acyl-carrier protein] reductase I: fabI. Alternatively: Dodecanoyl-[acyl-carrier protein] + NADP+ <=> trans-Dodec-2-enoyl-[acp] + NADPH + H+ (R04725, EC 1.3.1.10). Catalysed by enoyl-[acyl-carrier protein] reductase I: fabI.
21) Dodecanoyl-[acyl-carrier protein] + Malonyl-[acyl-carrier protein] <=> 3-Oxotetradecanoyl-[acp]. Dodecanoyl-[acyl-carrier protein] + Malonyl-[acyl-carrier protein] <=> 3-Oxotetradecanoyl-[acp] + CO2 + Acyl-carrier protein (R04726, EC 2.3.1.179, 2.3.1.41). Catalysed by 3-oxoacyl-[acyl-carrier-protein] synthase I: fabB; 3-oxoacyl-[acyl-carrier-protein] synthase II: fabF.
22) 3-Oxotetradecanoyl-[acp] <=> (3R)-3-Hydroxytetradecanoyl-[acyl-carrier protein]. (3R)-3-Hydroxytetradecanoyl-[acyl-carrier protein] + NADP+ <=> 3-Oxotetradecanoyl-[acp] + NADPH + H+ (R04566, EC 1.1.1.100). Catalysed by 3-oxoacyl-[acyl-carrier protein] reductase: fabG, F7D14_08140, F7D14_14135.
23) (3R)-3-Hydroxytetradecanoyl-[acyl-carrier protein] <=> trans-Tetradec-2-enoyl-[acp]. (3R)-3-Hydroxytetradecanoyl-[acyl-carrier protein] <=> trans-Tetradec-2-enoyl-[acp] + H2O (R04568, EC 4.2.1.59). Catalysed by 3-hydroxyacyl-[acyl-carrier protein] dehydratase / trans-2-decenoyl-[acyl-carrier protein] isomerase: fabA; 3-hydroxyacyl-[acyl-carrier-protein] dehydratase: fabZ.
24) trans-Tetradec-2-enoyl-[acp] <=> Tetradecanoyl-[acp]. Tetradecanoyl-[acp] + NAD+ <=> trans-Tetradec-2-enoyl-[acp] + NADH + H+ (R04966, EC 1.3.1.9). Catalysed by enoyl-[acyl-carrier protein] reductase I: fabI. Alternatively: Tetradecanoyl-[acp] + NADP+ <=> trans-Tetradec-2-enoyl-[acp] + NADPH + H+ (R04967, EC 1.3.1.10). Catalysed by enoyl-[acyl-carrier protein] reductase I: fabI.
25) Tetradecanoyl-[acp] + Malonyl-[acyl-carrier protein] <=> 3-Oxohexadecanoyl-[acp]. Tetradecanoyl-[acp] + Malonyl-[acyl-carrier protein] <=> 3-Oxohexadecanoyl-[acp] + CO2 + Acyl-carrier protein (R04968, EC 2.3.1.179, 2.3.1.41). Catalysed by 3-oxoacyl-[acyl-carrier-protein] synthase I: fabB; 3-oxoacyl-[acyl-carrier-protein] synthase II: fabF.
26) 3-Oxohexadecanoyl-[acp] <=> (3R)-3-Hydroxypalmitoyl-[acyl-carrier protein]. (3R)-3-Hydroxypalmitoyl-[acyl-carrier protein] + NADP+ <=> 3-Oxohexadecanoyl-[acp] + NADPH + H+ (R04543, EC 1.1.1.100). Catalysed by 3-oxoacyl-[acyl-carrier protein] reductase: fabG, F7D14_08140, F7D14_14135.
27) (3R)-3-Hydroxypalmitoyl-[acyl-carrier protein] <=> trans-Hexadec-2-enoyl-[acp]. (3R)-3-Hydroxypalmitoyl-[acyl-carrier protein] <=> trans-Hexadec-2-enoyl-[acp] + H2O (R04544, EC 4.2.1.59). Catalysed by 3-hydroxyacyl-[acyl-carrier protein] dehydratase / trans-2-decenoyl-[acyl-carrier protein] isomerase: fabA; 3-hydroxyacyl-[acyl-carrier-protein] dehydratase: fabZ.
28) trans-Hexadec-2-enoyl-[acp] <=> Hexadecanoyl-[acp]. Hexadecanoyl-[acp] + NAD+ <=> trans-Hexadec-2-enoyl-[acp] + NADH + H+ (R04969, EC 1.3.1.9). Catalysed by enoyl-[acyl-carrier protein] reductase I: fabI. Alternatively: Hexadecanoyl-[acp] + NADP+ <=> trans-Hexadec-2-enoyl-[acp] + NADPH + H+ (R04970, EC 1.3.1.10). Catalysed by enoyl-[acyl-carrier protein] reductase I: fabI.

Reaction sequence 2
1) Acetyl-CoA + Oxaloacetate <=> Citrate. Citrate + CoA <=> Acetyl-CoA + H2O + Oxaloacetate (R00351, EC 2.3.3.1). Catalysed by citrate synthase: gltA (F7D14_03710), F7D14_19235.
2) Citrate <=> Isocitrate. Citrate <=> cis-Aconitate + H2O (R01325, EC 4.2.1.3). Catalysed by aconitate hydratase A / 2-methylisocitrate dehydratase: acnA (F7D14_05485). Then: Isocitrate <=> cis-Aconitate + H2O (R01900, EC 4.2.1.3). Catalysed by aconitate hydratase A / 2-methylisocitrate dehydratase: acnA. Alternatively: Citrate <=> Isocitrate (R01324, EC 4.2.1.3). Catalysed by aconitate hydratase A / 2-methylisocitrate dehydratase: acnA.
3) Isocitrate <=> 2-Oxoglutarate. Isocitrate + NADP+ <=> Oxalosuccinate + NADPH + H+ (R01899, EC 1.1.1.42). Catalysed by isocitrate dehydrogenase: F7D14_17125. Then: Oxalosuccinate <=> 2-Oxoglutarate + CO2 (R00268, EC 1.1.1.42). Catalysed by isocitrate dehydrogenase: F7D14_17125. Alternatively: Isocitrate + NADP+ <=> 2-Oxoglutarate + CO2 + NADPH + H+ (R00267, EC 1.1.1.42). Catalysed by isocitrate dehydrogenase: F7D14_17125.
4) 2-Oxoglutarate + Enzyme N6-(lipoyl)lysine => [Dihydrolipoyllysine-residue succinyltransferase] S-succinyldihydrolipoyllysine. 2-Oxoglutarate + Thiamin diphosphate <=> 3-Carboxy-1-hydroxypropyl-ThPP + CO2 (R00621, EC 1.2.4.2). Catalysed by 2-oxoglutarate dehydrogenase E1 component: F7D14_03825. Then: 3-Carboxy-1-hydroxypropyl-ThPP + Enzyme N6-(lipoyl)lysine <=> [Dihydrolipoyllysine-residue succinyltransferase] S-succinyldihydrolipoyllysine + Thiamin diphosphate (R03316, EC 1.2.4.2). Catalysed by 2-oxoglutarate dehydrogenase E1 component: F7D14_03825. Alternatively: 2-Oxoglutarate + Enzyme N6-(lipoyl)lysine <=> [Dihydrolipoyllysine-residue succinyltransferase] S-succinyldihydrolipoyllysine + CO2 (R01700, EC 1.2.4.2). Catalysed by 2-oxoglutarate dehydrogenase E1 component: F7D14_03825.
5) [Dihydrolipoyllysine-residue succinyltransferase] S-succinyldihydrolipoyllysine => Succinyl-CoA + Enzyme N6-(dihydrolipoyl)lysine. Succinyl-CoA + Enzyme N6-(dihydrolipoyl)lysine <=> CoA + [Dihydrolipoyllysine-residue succinyltransferase] S-succinyldihydrolipoyllysine (R02570, EC 2.3.1.61). Catalysed by 2-oxoglutarate dehydrogenase E2 component (dihydrolipoamide succinyltransferase): odhB (F7D14_03820).
6) Enzyme N6-(dihydrolipoyl)lysine <=> Enzyme N6-(lipoyl)lysine. Enzyme N6-(dihydrolipoyl)lysine + NAD+ <=> Enzyme N6-(lipoyl)lysine + NADH + H+ (R07618, EC 1.8.1.4). Catalysed by dihydrolipoyl dehydrogenase: lpdA (F7D14_01030), F7D14_02350.
7) Succinyl-CoA <=> Succinate. ATP + Succinate + CoA <=> ADP + Orthophosphate + Succinyl-CoA (R00405, EC 6.2.1.5). Catalysed by succinyl-CoA synthetase alpha subunit: sucD (F7D14_03830); succinyl-CoA synthetase beta subunit: sucC (F7D14_12140).
8) Succinate <=> Fumarate. Quinone + Succinate <=> Hydroquinone + Fumarate (R02164, EC 1.3.5.1). Catalysed by succinate dehydrogenase flavoprotein subunit: F7D14_14525; succinate dehydrogenase iron-sulfur subunit: F7D14_14540; succinate dehydrogenase cytochrome b subunit: sdhC (F7D14_14515); succinate dehydrogenase membrane anchor subunit: sdhD (F7D14_14520).
9) Fumarate <=> (S)-Malate. (S)-Malate <=> Fumarate + H2O (R01082, EC 4.2.1.2). Catalysed by fumarate hydratase, class II: fumC (F7D14_05815).
10) (S)-Malate <=> Oxaloacetate. (S)-Malate + NAD+ <=> Oxaloacetate + NADH + H+ (R00342, EC 1.1.1.37). Catalysed by malate dehydrogenase: mdh (F7D14_12090).

Reaction sequence 3
1) Pyruvate <=> (S)-2-Acetolactate. (S)-2-Acetolactate + CO2 <=> 2 Pyruvate (R00226, EC 2.2.1.6). Catalysed by acetolactate synthase I/II/III large subunit: F7D14_06790, F7D14_08105, F7D14_14115; acetolactate synthase I/III small subunit: ilvN (F7D14_06795).
2) (S)-2-Acetolactate <=> 3-Hydroxy-3-methyl-2-oxobutanoic acid (R05071, EC 1.1.1.86). Catalysed by ketol-acid reductoisomerase: ilvC (F7D14_06800).
3) 3-Hydroxy-3-methyl-2-oxobutanoic acid => (R)-2,3-Dihydroxy-3-methylbutanoate. (R)-2,3-Dihydroxy-3-methylbutanoate + NADP+ <=> 3-Hydroxy-3-methyl-2-oxobutanoic acid + NADPH + H+ (R04440, EC 1.1.1.86). Catalysed by ketol-acid reductoisomerase: ilvC.
* Alternative to steps 2-3: (S)-2-Acetolactate => (R)-2,3-Dihydroxy-3-methylbutanoate. (R)-2,3-Dihydroxy-3-methylbutanoate + NADP+ <=> (S)-2-Acetolactate + NADPH + H+ (R04439, EC 1.1.1.86). Catalysed by ketol-acid reductoisomerase: ilvC.
4) (R)-2,3-Dihydroxy-3-methylbutanoate <=> 3-Methyl-2-oxobutanoic acid. (R)-2,3-Dihydroxy-3-methylbutanoate <=> 3-Methyl-2-oxobutanoic acid + H2O (R04441, EC 4.2.1.9). Catalysed by dihydroxy-acid dehydratase: ilvD (F7D14_16345).
5) 3-Methyl-2-oxobutanoic acid <=> L-Valine. L-Valine + 2-Oxoglutarate <=> 3-Methyl-2-oxobutanoic acid + L-Glutamate (R01214, EC 2.6.1.42). Catalysed by branched-chain amino acid aminotransferase: F7D14_08130, F7D14_14110, F7D14_15825.
6) New starting compound: 2-Oxobutanoate <=> (S)-2-Aceto-2-hydroxybutanoate. Pyruvate + 2-Oxobutanoate <=> (S)-2-Aceto-2-hydroxybutanoate + CO2 (R08648, EC 2.2.1.6). Catalysed by acetolactate synthase I/II/III large subunit: F7D14_06790, F7D14_08105, F7D14_14115; acetolactate synthase I/III small subunit: ilvN.
7) (S)-2-Aceto-2-hydroxybutanoate <=> (R)-3-Hydroxy-3-methyl-2-oxopentanoate (R05069, EC 1.1.1.86). Catalysed by ketol-acid reductoisomerase: ilvC.
8) (R)-3-Hydroxy-3-methyl-2-oxopentanoate => (R)-2,3-Dihydroxy-3-methylpentanoate. (R)-2,3-Dihydroxy-3-methylpentanoate + NADP+ <=> (R)-3-Hydroxy-3-methyl-2-oxopentanoate + NADPH + H+ (R05068, EC 1.1.1.86). Catalysed by ketol-acid reductoisomerase: ilvC.
9) (R)-2,3-Dihydroxy-3-methylpentanoate <=> (S)-3-Methyl-2-oxopentanoic acid. (R)-2,3-Dihydroxy-3-methylpentanoate <=> (S)-3-Methyl-2-oxopentanoic acid + H2O (R05070, EC 4.2.1.9). Catalysed by dihydroxy-acid dehydratase: ilvD.
10) (S)-3-Methyl-2-oxopentanoic acid <=> L-Isoleucine. L-Isoleucine + 2-Oxoglutarate <=> (S)-3-Methyl-2-oxopentanoic acid + L-Glutamate (R02199, EC 2.6.1.42). Catalysed by branched-chain amino acid aminotransferase: F7D14_08130, F7D14_14110, F7D14_15825.

Reaction sequence 4
1) 5-Phospho-alpha-D-ribose 1-diphosphate + L-Glutamine <=> 5-Phosphoribosylamine. 5-Phosphoribosylamine + Diphosphate + L-Glutamate <=> L-Glutamine + 5-Phospho-alpha-D-ribose 1-diphosphate + H2O (R01072, EC 2.4.2.14). Catalysed by amidophosphoribosyltransferase: F7D14_17630.
2) 5-Phosphoribosylamine <=> 5'-Phosphoribosylglycinamide. ATP + 5-Phosphoribosylamine + Glycine <=> ADP + Orthophosphate + 5'-Phosphoribosylglycinamide (R04144, EC 6.3.4.13). Catalysed by phosphoribosylamine---glycine ligase: purD (F7D14_01645).
3) 5'-Phosphoribosylglycinamide <=> 5'-Phosphoribosyl-N-formylglycinamide. 10-Formyltetrahydrofolate + 5'-Phosphoribosylglycinamide <=> Tetrahydrofolate + 5'-Phosphoribosyl-N-formylglycinamide (R04325, EC 2.1.2.2). Catalysed by phosphoribosylglycinamide formyltransferase 1: F7D14_15175.
4) 5'-Phosphoribosyl-N-formylglycinamide <=> 2-(Formamido)-N1-(5'-phosphoribosyl)acetamidine. ATP + 5'-Phosphoribosyl-N-formylglycinamide + L-Glutamine + H2O <=> ADP + Orthophosphate + 2-(Formamido)-N1-(5'-phosphoribosyl)acetamidine + L-Glutamate (R04463, EC 6.3.5.3). Catalysed by phosphoribosylformylglycinamidine synthase subunit PurS: purS (F7D14_13160); phosphoribosylformylglycinamidine synthase subunit PurQ / glutaminase: purQ (F7D14_13155); phosphoribosylformylglycinamidine synthase subunit PurL: purL (F7D14_05970).
5) 2-(Formamido)-N1-(5'-phosphoribosyl)acetamidine <=> Aminoimidazole ribotide. ATP + 2-(Formamido)-N1-(5'-phosphoribosyl)acetamidine <=> ADP + Orthophosphate + Aminoimidazole ribotide (R04208, EC 6.3.3.1). Catalysed by phosphoribosylformylglycinamidine cyclo-ligase: F7D14_15180.
6) Aminoimidazole ribotide <=> 5-Carboxyamino-1-(5-phospho-D-ribosyl)imidazole. ATP + Aminoimidazole ribotide + HCO3- <=> ADP + Orthophosphate + 5-Carboxyamino-1-(5-phospho-D-ribosyl)imidazole (R07404, EC 6.3.4.18). Catalysed by 5-(carboxyamino)imidazole ribonucleotide synthase: F7D14_13895.
7) 5-Carboxyamino-1-(5-phospho-D-ribosyl)imidazole <=> 1-(5-Phospho-D-ribosyl)-5-amino-4-imidazolecarboxylate (R07405, EC 5.4.99.18). Catalysed by 5-(carboxyamino)imidazole ribonucleotide mutase: purE (F7D14_13900).
8) 1-(5-Phospho-D-ribosyl)-5-amino-4-imidazolecarboxylate <=> 1-(5'-Phosphoribosyl)-5-amino-4-(N-succinocarboxamide)-imidazole. ATP + 1-(5-Phospho-D-ribosyl)-5-amino-4-imidazolecarboxylate + L-Aspartate <=> ADP + Orthophosphate + 1-(5'-Phosphoribosyl)-5-amino-4-(N-succinocarboxamide)-imidazole (R04591, EC 6.3.2.6). Catalysed by phosphoribosylaminoimidazole-succinocarboxamide synthase: F7D14_13170.
9) 1-(5'-Phosphoribosyl)-5-amino-4-(N-succinocarboxamide)-imidazole <=> 1-(5'-Phosphoribosyl)-5-amino-4-imidazolecarboxamide. 1-(5'-Phosphoribosyl)-5-amino-4-(N-succinocarboxamide)-imidazole <=> Fumarate + 1-(5'-Phosphoribosyl)-5-amino-4-imidazolecarboxamide (R04559, EC 4.3.2.2). Catalysed by adenylosuccinate lyase: F7D14_02925.
10) 1-(5'-Phosphoribosyl)-5-amino-4-imidazolecarboxamide <=> 1-(5'-Phosphoribosyl)-5-formamido-4-imidazolecarboxamide. 10-Formyltetrahydrofolate + 1-(5'-Phosphoribosyl)-5-amino-4-imidazolecarboxamide <=> Tetrahydrofolate + 1-(5'-Phosphoribosyl)-5-formamido-4-imidazolecarboxamide (R04560, EC 2.1.2.3). Catalysed by phosphoribosylaminoimidazolecarboxamide formyltransferase / IMP cyclohydrolase: purH (F7D14_02825).
11) 1-(5'-Phosphoribosyl)-5-formamido-4-imidazolecarboxamide <=> IMP. IMP + H2O <=> 1-(5'-Phosphoribosyl)-5-formamido-4-imidazolecarboxamide (R01127, EC 3.5.4.10). Catalysed by phosphoribosylaminoimidazolecarboxamide formyltransferase / IMP cyclohydrolase: purH.

Reaction sequence 5
1) 5-Phospho-alpha-D-ribose 1-diphosphate <=> 1-(5-Phospho-D-ribosyl)-ATP. 1-(5-Phospho-D-ribosyl)-ATP + Diphosphate <=> ATP + 5-Phospho-alpha-D-ribose 1-diphosphate (R01071, EC 2.4.2.17). Catalysed by ATP phosphoribosyltransferase: F7D14_02020; ATP phosphoribosyltransferase regulatory subunit: F7D14_02015.
2) 1-(5-Phospho-D-ribosyl)-ATP <=> Phosphoribosyl-AMP. 1-(5-Phospho-D-ribosyl)-ATP + H2O <=> Phosphoribosyl-AMP + Diphosphate (R04035, EC 3.6.1.31). Catalysed by phosphoribosyl-ATP pyrophosphohydrolase: F7D14_01140.
3) Phosphoribosyl-AMP <=> 5-(5-Phospho-D-ribosylaminoformimino)-1-(5-phosphoribosyl)-imidazole-4-carboxamide. Phosphoribosyl-AMP + H2O <=> 5-(5-Phospho-D-ribosylaminoformimino)-1-(5-phosphoribosyl)-imidazole-4-carboxamide (R04037, EC 3.5.4.19). Catalysed by phosphoribosyl-AMP cyclohydrolase: hisI (F7D14_17050).
4) 5-(5-Phospho-D-ribosylaminoformimino)-1-(5-phosphoribosyl)-imidazole-4-carboxamide <=> N-(5'-Phospho-D-1'-ribulosylformimino)-5-amino-1-(5''-phospho-D-ribosyl)-4-imidazolecarboxamide (R04640, EC 5.3.1.16). Catalysed by phosphoribosylformimino-5-aminoimidazole carboxamide ribotide isomerase: hisA (F7D14_01130), F7D14_05075.
5) N-(5'-Phospho-D-1'-ribulosylformimino)-5-amino-1-(5''-phospho-D-ribosyl)-4-imidazolecarboxamide <=> D-erythro-1-(Imidazol-4-yl)glycerol 3-phosphate. N-(5'-Phospho-D-1'-ribulosylformimino)-5-amino-1-(5''-phospho-D-ribosyl)-4-imidazolecarboxamide + L-Glutamine <=> D-erythro-1-(Imidazol-4-yl)glycerol 3-phosphate + 1-(5'-Phosphoribosyl)-5-amino-4-imidazolecarboxamide + L-Glutamate (R04558, EC 4.3.2.10). Catalysed by imidazole glycerol-phosphate synthase subunit HisF: hisF (F7D14_01135); imidazole glycerol-phosphate synthase subunit HisH: hisH (F7D14_01125).
6) D-erythro-1-(Imidazol-4-yl)glycerol 3-phosphate <=> 3-(Imidazol-4-yl)-2-oxopropyl phosphate. D-erythro-1-(Imidazol-4-yl)glycerol 3-phosphate <=> 3-(Imidazol-4-yl)-2-oxopropyl phosphate + H2O (R03457, EC 4.2.1.19). Catalysed by imidazoleglycerol-phosphate dehydratase: hisB (F7D14_01115).
7) 3-(Imidazol-4-yl)-2-oxopropyl phosphate <=> L-Histidinol phosphate. L-Histidinol phosphate + 2-Oxoglutarate <=> 3-(Imidazol-4-yl)-2-oxopropyl phosphate + L-Glutamate (R03243, EC 2.6.1.9). Catalysed by histidinol-phosphate aminotransferase: F7D14_12345.
8) L-Histidinol phosphate <=> L-Histidinol. L-Histidinol phosphate + H2O <=> L-Histidinol + Orthophosphate (R03013, EC 3.1.3.15). Catalysed by histidinol-phosphatase: hisN (F7D14_16480).
9) L-Histidinol <=> L-Histidinal. L-Histidinol + NAD+ <=> L-Histidinal + NADH + H+ (R03012, EC 1.1.1.23). Catalysed by histidinol dehydrogenase: hisD (F7D14_14050).
10) L-Histidinal <=> L-Histidine. L-Histidinal + H2O + NAD+ <=> L-Histidine + NADH + H+ (R01163, EC 1.1.1.23). Catalysed by histidinol dehydrogenase: hisD.

Reaction sequence 6
1) L-Aspartate <=> 4-Phospho-L-aspartate. ATP + L-Aspartate <=> ADP + 4-Phospho-L-aspartate (R00480, EC 2.7.2.4). Catalysed by aspartate kinase: F7D14_17390.
2) 4-Phospho-L-aspartate <=> L-Aspartate 4-semialdehyde. L-Aspartate 4-semialdehyde + Orthophosphate + NADP+ <=> 4-Phospho-L-aspartate + NADPH + H+ (R02291, EC 1.2.1.11). Catalysed by aspartate-semialdehyde dehydrogenase: F7D14_14550.
3) L-Aspartate 4-semialdehyde <=> (2S,4S)-4-Hydroxy-2,3,4,5-tetrahydrodipicolinate. L-Aspartate 4-semialdehyde + Pyruvate <=> (2S,4S)-4-Hydroxy-2,3,4,5-tetrahydrodipicolinate + H2O (R10147, EC 4.3.3.7). Catalysed by 4-hydroxy-tetrahydrodipicolinate synthase: F7D14_11590.
4) (2S,4S)-4-Hydroxy-2,3,4,5-tetrahydrodipicolinate <=> 2,3,4,5-Tetrahydrodipicolinate. 2,3,4,5-Tetrahydrodipicolinate + NAD+ + H2O <=> (2S,4S)-4-Hydroxy-2,3,4,5-tetrahydrodipicolinate + NADH + H+ (R04198, EC 1.17.1.8). Catalysed by 4-hydroxy-tetrahydrodipicolinate reductase: F7D14_15470. Alternatively: 2,3,4,5-Tetrahydrodipicolinate + NADP+ + H2O <=> (2S,4S)-4-Hydroxy-2,3,4,5-tetrahydrodipicolinate + NADPH + H+ (R04199, EC 1.17.1.8). Catalysed by 4-hydroxy-tetrahydrodipicolinate reductase: F7D14_15470.
5) 2,3,4,5-Tetrahydrodipicolinate <=> N-Succinyl-2-L-amino-6-oxoheptanedioate. Succinyl-CoA + 2,3,4,5-Tetrahydrodipicolinate + H2O <=> CoA + N-Succinyl-2-L-amino-6-oxoheptanedioate (R04365, EC 2.3.1.117). Catalysed by 2,3,4,5-tetrahydropyridine-2,6-dicarboxylate N-succinyltransferase: dapD (F7D14_12255).
6) N-Succinyl-2-L-amino-6-oxoheptanedioate <=> N-Succinyl-LL-2,6-diaminoheptanedioate. N-Succinyl-LL-2,6-diaminoheptanedioate + 2-Oxoglutarate <=> N-Succinyl-2-L-amino-6-oxoheptanedioate + L-Glutamate (R04475, EC 2.6.1.17). Catalysed by acetylornithine/N-succinyldiaminopimelate aminotransferase: F7D14_05195.
7) N-Succinyl-LL-2,6-diaminoheptanedioate <=> LL-2,6-Diaminoheptanedioate. N-Succinyl-LL-2,6-diaminoheptanedioate + H2O <=> Succinate + LL-2,6-Diaminoheptanedioate (R02734, EC 3.5.1.18). Catalysed by succinyl-diaminopimelate desuccinylase: dapE (F7D14_12265).
8) LL-2,6-Diaminoheptanedioate <=> meso-2,6-Diaminoheptanedioate (R02735, EC 5.1.1.7). Catalysed by diaminopimelate epimerase: F7D14_12665.
9) meso-2,6-Diaminoheptanedioate <=> L-Lysine. meso-2,6-Diaminoheptanedioate <=> L-Lysine + CO2 (R00451, EC 4.1.1.20). Catalysed by diaminopimelate decarboxylase: lysA (F7D14_05360).

Reaction sequence 7
1) Glycine <=> L-Serine. 5,10-Methylenetetrahydrofolate + Glycine + H2O <=> Tetrahydrofolate + L-Serine (R00945, EC 2.1.2.1). Catalysed by glycine hydroxymethyltransferase: F7D14_07765, F7D14_14935.
2) L-Serine <=> Hydroxypyruvate. L-Serine + Glyoxylate <=> Hydroxypyruvate + Glycine (R00588, EC 2.6.1.45). Catalysed by alanine-glyoxylate transaminase / serine-glyoxylate transaminase / serine-pyruvate transaminase: F7D14_09140.
3) Hydroxypyruvate <=> D-Glycerate. D-Glycerate + NAD+ <=> Hydroxypyruvate + NADH + H+ (R01388, EC 1.1.1.26, 1.1.1.29). Catalysed by glyoxylate reductase: F7D14_05305; glycerate dehydrogenase: F7D14_09145.
4) D-Glycerate <=> 2-Phospho-D-glycerate. D-Glycerate + ATP <=> 2-Phospho-D-glycerate + ADP (R08572, EC 2.7.1.165). Catalysed by glycerate 2-kinase: F7D14_09180.
5) 2-Phospho-D-glycerate <=> Phosphoenolpyruvate. 2-Phospho-D-glycerate <=> Phosphoenolpyruvate + H2O (R00658, EC 4.2.1.11). Catalysed by enolase 1/2/3: F7D14_02435.
6) Phosphoenolpyruvate <=> Oxaloacetate. Orthophosphate + Oxaloacetate <=> H2O + Phosphoenolpyruvate + CO2 (R00345, EC 4.1.1.31). Catalysed by phosphoenolpyruvate carboxylase: F7D14_03445, F7D14_09170.
7) Oxaloacetate <=> (S)-Malate. Reaction R00342 (mdh), as in step 10 of reaction sequence 2.
8) (S)-Malate <=> L-Malyl-CoA. ATP + (S)-Malate + CoA <=> ADP + Orthophosphate + L-Malyl-CoA (R01256, EC 6.2.1.9). Catalysed by malate-CoA ligase subunit alpha: sucD (F7D14_09165); malate-CoA ligase subunit beta: F7D14_09160.
9) L-Malyl-CoA <=> Glyoxylate. L-Malyl-CoA <=> Acetyl-CoA + Glyoxylate (R00473, EC 4.1.3.24). Catalysed by malyl-CoA/(S)-citramalyl-CoA lyase: F7D14_06360, F7D14_09175.
10) Glyoxylate <=> Glycine. Reaction R00588 (F7D14_09140), as in step 2 of reaction sequence 7.

Reaction sequence 8
1) L-Leucine <=> 4-Methyl-2-oxopentanoate. L-Leucine + 2-Oxoglutarate <=> 4-Methyl-2-oxopentanoate + L-Glutamate (R01090, EC 2.6.1.42). Catalysed by branched-chain amino acid aminotransferase: F7D14_08130, F7D14_14110, F7D14_15825.
2) 4-Methyl-2-oxopentanoate + Enzyme N6-(lipoyl)lysine => [Dihydrolipoyllysine-residue (2-methylpropanoyl)transferase] S-(3-methylbutanoyl)dihydrolipoyllysine. 4-Methyl-2-oxopentanoate + Thiamin diphosphate <=> 3-Methyl-1-hydroxybutyl-ThPP + CO2 (R07601, EC 1.2.4.4). Catalysed by 2-oxoisovalerate dehydrogenase E1 component subunit alpha: pdhA (F7D14_10455); 2-oxoisovalerate dehydrogenase E1 component subunit beta: F7D14_10460. Then: 3-Methyl-1-hydroxybutyl-ThPP + Enzyme N6-(lipoyl)lysine <=> [Dihydrolipoyllysine-residue (2-methylpropanoyl)transferase] S-(3-methylbutanoyl)dihydrolipoyllysine + Thiamin diphosphate (R07602, EC 1.2.4.4). Catalysed by 2-oxoisovalerate dehydrogenase E1 component subunit alpha: pdhA; 2-oxoisovalerate dehydrogenase E1 component subunit beta: F7D14_10460.
3) [Dihydrolipoyllysine-residue (2-methylpropanoyl)transferase] S-(3-methylbutanoyl)dihydrolipoyllysine <=> 3-Methylbutanoyl-CoA + Enzyme N6-(dihydrolipoyl)lysine. 3-Methylbutanoyl-CoA + Enzyme N6-(dihydrolipoyl)lysine <=> CoA + [Dihydrolipoyllysine-residue (2-methylpropanoyl)transferase] S-(3-methylbutanoyl)dihydrolipoyllysine (R04097, EC 2.3.1.168). Catalysed by 2-oxoisovalerate dehydrogenase E2 component (dihydrolipoyl transacylase): F7D14_10465.
4) Enzyme N6-(dihydrolipoyl)lysine <=> Enzyme N6-(lipoyl)lysine. Reaction R07618 (lpdA, F7D14_02350), as in step 6 of reaction sequence 2.
5) From the product of step 3: 3-Methylbutanoyl-CoA <=> 3-Methylcrotonyl-CoA. 3-Methylbutanoyl-CoA + FAD <=> 3-Methylcrotonyl-CoA + FADH2 (R04095, EC 1.3.8.4, 1.3.8.7). Catalysed by acyl-CoA dehydrogenase: F7D14_14095; isovaleryl-CoA dehydrogenase: F7D14_10410.
6) 3-Methylcrotonyl-CoA <=> 3-Methylglutaconyl-CoA. ATP + 3-Methylcrotonyl-CoA + HCO3- <=> ADP + Orthophosphate + 3-Methylglutaconyl-CoA (R04138, EC 6.4.1.4). Catalysed by 3-methylcrotonyl-CoA carboxylase alpha subunit: F7D14_10425; 3-methylcrotonyl-CoA carboxylase beta subunit: F7D14_10415.
7) 3-Methylglutaconyl-CoA <=> (S)-3-Hydroxy-3-methylglutaryl-CoA. (S)-3-Hydroxy-3-methylglutaryl-CoA <=> 3-Methylglutaconyl-CoA + H2O (R02085, EC 4.2.1.18). Catalysed by methylglutaconyl-CoA hydratase: F7D14_10420.
8) (S)-3-Hydroxy-3-methylglutaryl-CoA <=> Acetoacetate. (S)-3-Hydroxy-3-methylglutaryl-CoA <=> Acetyl-CoA + Acetoacetate (R01360, EC 4.1.3.4). Catalysed by hydroxymethylglutaryl-CoA lyase: F7D14_10430.

Reaction sequence 9
1) Oxaloacetate <=> Phosphoenolpyruvate. ATP + Oxaloacetate <=> ADP + Phosphoenolpyruvate + CO2 (R00341, EC 4.1.1.49). Catalysed by phosphoenolpyruvate carboxykinase (ATP): F7D14_01830.
2) Phosphoenolpyruvate <=> 2-Phospho-D-glycerate. Reaction R00658 (F7D14_02435), as in step 5 of reaction sequence 7.
3) 2-Phospho-D-glycerate <=> 3-Phospho-D-glycerate (R01518, EC 5.4.2.11). Catalysed by 2,3-bisphosphoglycerate-dependent phosphoglycerate mutase: F7D14_15475; 2,3-bisphosphoglycerate-dependent phosphoglycerate mutase: F7D14_06415.
4) 3-Phospho-D-glycerate <=> 3-Phospho-D-glyceroyl phosphate. ATP + 3-Phospho-D-glycerate <=> ADP + 3-Phospho-D-glyceroyl phosphate (R01512, EC 2.7.2.3). Catalysed by phosphoglycerate kinase: F7D14_04700.
5) 3-Phospho-D-glyceroyl phosphate <=> D-Glyceraldehyde 3-phosphate. D-Glyceraldehyde 3-phosphate + Orthophosphate + NAD+ <=> 3-Phospho-D-glyceroyl phosphate + NADH + H+ (R01061, EC 1.2.1.12). Catalysed by glyceraldehyde 3-phosphate dehydrogenase (phosphorylating): gap (F7D14_04690).
6) D-Glyceraldehyde 3-phosphate <=> Glycerone phosphate (R01015, EC 5.3.1.1). Catalysed by triosephosphate isomerase (TIM): F7D14_16775.
7) Glycerone phosphate + D-Glyceraldehyde 3-phosphate <=> D-Fructose 1,6-bisphosphate. D-Fructose 1,6-bisphosphate <=> Glycerone phosphate + D-Glyceraldehyde 3-phosphate (R01068, EC 4.1.2.13). Catalysed by fructose-bisphosphate aldolase, class II: F7D14_04180.
8) D-Fructose 1,6-bisphosphate <=> D-Fructose 6-phosphate. D-Fructose 1,6-bisphosphate + H2O <=> D-Fructose 6-phosphate + Orthophosphate (R00762, EC 3.1.3.11). Catalysed by fructose-1,6-bisphosphatase II / sedoheptulose-1,7-bisphosphatase: glpX (F7D14_14780).

The pathway described above: Metabolic pathways - Methylocystis parvus
KEGG pathway mpar01100
Class: Pathway map
